Transport in an organism or community that the file does not name (part 2 of 2)
Subsystem of pairedModel_6B07_Kbase.sbml_C1R06_Kbase (ashi198/FBA_analysis), a genome-scale metabolic model of an organism or community that the file does not name. It holds 229 reactions.
The model file names no subsystems; reactions are grouped by the subsystem or pathway that their identifiers have in BiGG, VMH, KEGG or MetaCyc, so a group may be only a fragment of its pathway.

122. ZN2t4 (C1R06_Kbase.sbml_R_rxn05315_c0)
   H plus [extracellular space] + K plus [extracellular space] + Zn2 plus [cytosol_0] ⇌ H plus [cytosol_0] + K plus [cytosol_0] + Zn2 plus [extracellular space]
   Note: PROTEIN_ASSOCIATION:(C1R06.fsa_assembly.RAST.CDS.2985 or C1R06.fsa_assembly.RAST.CDS.422)

123. zinc transport via ABC system (C1R06_Kbase.sbml_R_rxn05150_c0)
   ATP [cytosol_0] + H2O [cytosol_0] + Zn2 plus [extracellular space] → H plus [cytosol_0] + ADP [cytosol_0] + Phosphate [cytosol_0] + Zn2 plus [cytosol_0]
   Note: PROTEIN_ASSOCIATION:(C1R06.fsa_assembly.RAST.CDS.2516 or C1R06.fsa_assembly.RAST.CDS.2515)

124. TRANS RXNBWI 115572cemaizeexpGUANOSINE (C1R06_Kbase.sbml_R_rxn05204_c0)
   H plus [extracellular space] + Guanosine [extracellular space] ⇌ H plus [cytosol_0] + Guanosine [cytosol_0]
   Note: PROTEIN_ASSOCIATION:C1R06.fsa_assembly.RAST.CDS.736

125. Transport of a ketoglutarate extracellular (C1R06_Kbase.sbml_R_rxn05493_c0)
   H plus [extracellular space] + 2 Oxoglutarate [extracellular space] ⇌ H plus [cytosol_0] + 2 Oxoglutarate [cytosol_0]
   Note: PROTEIN_ASSOCIATION:C1R06.fsa_assembly.RAST.CDS.829

126. cadminum transport out via antiport (C1R06_Kbase.sbml_R_rxn05517_c0)
   H plus [extracellular space] + Cd2 plus [cytosol_0] + K plus [extracellular space] ⇌ H plus [cytosol_0] + Cd2 plus [extracellular space] + K plus [cytosol_0]
   Note: PROTEIN_ASSOCIATION:(C1R06.fsa_assembly.RAST.CDS.422 or C1R06.fsa_assembly.RAST.CDS.2985)

127. TRANS RXNBWI 115637cemaizeexpGLT (C1R06_Kbase.sbml_R_rxn05297_c0)
   H plus [extracellular space] + L Glutamate [extracellular space] ⇌ H plus [cytosol_0] + L Glutamate [cytosol_0]
   Note: PROTEIN_ASSOCIATION:C1R06.fsa_assembly.RAST.CDS.1604

128. Na plus glutamate symport (C1R06_Kbase.sbml_R_rxn05298_c0)
   Na plus [extracellular space] + L Glutamate [extracellular space] ⇌ L Glutamate [cytosol_0] + Na plus [cytosol_0]
   Note: PROTEIN_ASSOCIATION:C1R06.fsa_assembly.RAST.CDS.1604

129. Na plus malate symporter (C1R06_Kbase.sbml_R_rxn05207_c0)
   Na plus [extracellular space] + L Malate [extracellular space] ⇌ L Malate [cytosol_0] + Na plus [cytosol_0]
   Note: PROTEIN_ASSOCIATION:C1R06.fsa_assembly.RAST.CDS.829

130. Maltose permease MAL31 (C1R06_Kbase.sbml_R_rxn05605_c0)
   H plus [extracellular space] + L Malate [extracellular space] ⇌ H plus [cytosol_0] + L Malate [cytosol_0]
   Note: PROTEIN_ASSOCIATION:C1R06.fsa_assembly.RAST.CDS.829

131. sulfate transport in via proton symport (C1R06_Kbase.sbml_R_rxn05651_c0)
   H plus [extracellular space] + Sulfate [extracellular space] ⇌ H plus [cytosol_0] + Sulfate [cytosol_0]
   Note: PROTEIN_ASSOCIATION:(C1R06.fsa_assembly.RAST.CDS.2046 or C1R06.fsa_assembly.RAST.CDS.324 or C1R06.fsa_assembly.RAST.CDS.675 or C1R06.fsa_assembly.RAST.CDS.2550)

132. TRANS RXN 99cp (C1R06_Kbase.sbml_R_rxn08213_c0)
   H plus [extracellular space] + Choline [extracellular space] ⇌ H plus [cytosol_0] + Choline [cytosol_0]
   Note: PROTEIN_ASSOCIATION:(C1R06.fsa_assembly.RAST.CDS.2365 or C1R06.fsa_assembly.RAST.CDS.3771 or C1R06.fsa_assembly.RAST.CDS.3379 or C1R06.fsa_assembly.RAST.CDS.3470 or C1R06.fsa_assembly.RAST.CDS.4081)

133. Uracil permease (C1R06_Kbase.sbml_R_rxn05197_c0)
   H plus [extracellular space] + Uracil [extracellular space] ⇌ H plus [cytosol_0] + Uracil [cytosol_0]
   Note: PROTEIN_ASSOCIATION:(C1R06.fsa_assembly.RAST.CDS.2121 or C1R06.fsa_assembly.RAST.CDS.3898 or C1R06.fsa_assembly.RAST.CDS.3898)

134. L lysine transport out via proton antiport reversible (C1R06_Kbase.sbml_R_rxn05305_c0)
   H plus [extracellular space] + L Lysine [cytosol_0] ⇌ H plus [cytosol_0] + L Lysine [extracellular space]
   Note: PROTEIN_ASSOCIATION:(C1R06.fsa_assembly.RAST.CDS.1731 or C1R06.fsa_assembly.RAST.CDS.2938 or C1R06.fsa_assembly.RAST.CDS.3130)

135. ATP phosphohydrolase polar amino acid importing (C1R06_Kbase.sbml_R_rxn05151_c0)
   ATP [cytosol_0] + H2O [cytosol_0] + L Lysine [extracellular space] → H plus [cytosol_0] + ADP [cytosol_0] + Phosphate [cytosol_0] + L Lysine [cytosol_0]
   Note: PROTEIN_ASSOCIATION:C1R06.fsa_assembly.RAST.CDS.931

136. TRANS RXN 198ce (C1R06_Kbase.sbml_R_rxn05491_c0)
   H plus [extracellular space] + Adenine [extracellular space] ⇌ H plus [cytosol_0] + Adenine [cytosol_0]
   Note: PROTEIN_ASSOCIATION:C1R06.fsa_assembly.RAST.CDS.736

137. Li plus proton antiport (C1R06_Kbase.sbml_R_rxn46534_c0)
   2 H plus [extracellular space] + Li plus [cytosol_0] ⇌ 2 H plus [cytosol_0] + Li plus [extracellular space]
   Note: PROTEIN_ASSOCIATION:(C1R06.fsa_assembly.RAST.CDS.2844 or C1R06.fsa_assembly.RAST.CDS.2527)

138. TRANS RXNBWI 115637cemaizeexpTRP (C1R06_Kbase.sbml_R_rxn05663_c0)
   H plus [extracellular space] + L Tryptophan [extracellular space] ⇌ H plus [cytosol_0] + L Tryptophan [cytosol_0]
   Note: PROTEIN_ASSOCIATION:Unknown

139. TRANS RXNBWI 115637cemaizeexpTYR (C1R06_Kbase.sbml_R_rxn05301_c0)
   H plus [extracellular space] + L Tyrosine [extracellular space] ⇌ H plus [cytosol_0] + L Tyrosine [cytosol_0]
   Note: PROTEIN_ASSOCIATION:Unknown

140. TRANS RXNBWI 115637cemaizeexpHIS (C1R06_Kbase.sbml_R_rxn05299_c0)
   H plus [extracellular space] + L Histidine [extracellular space] ⇌ H plus [cytosol_0] + L Histidine [cytosol_0]
   Note: PROTEIN_ASSOCIATION:Unknown

141. TRANS RXNBWI 115637cemaizeexpASN (C1R06_Kbase.sbml_R_rxn05508_c0)
   H plus [extracellular space] + L Asparagine [extracellular space] ⇌ H plus [cytosol_0] + L Asparagine [cytosol_0]
   Note: PROTEIN_ASSOCIATION:Unknown

142. TRANS RXNBWI 115637cemaizeexpLEU (C1R06_Kbase.sbml_R_rxn05243_c0)
   H plus [extracellular space] + L Leucine [extracellular space] ⇌ H plus [cytosol_0] + L Leucine [cytosol_0]
   Note: PROTEIN_ASSOCIATION:Unknown

143. TRANS RXNBWI 115637cemaizeexpPHE (C1R06_Kbase.sbml_R_rxn05306_c0)
   H plus [extracellular space] + L Phenylalanine [extracellular space] ⇌ H plus [cytosol_0] + L Phenylalanine [cytosol_0]
   Note: PROTEIN_ASSOCIATION:Unknown

144. Pantothenate reversible transport via proton symport (C1R06_Kbase.sbml_R_rxn05308_c0)
   H plus [extracellular space] + PAN [extracellular space] ⇌ H plus [cytosol_0] + PAN [cytosol_0]
   Note: PROTEIN_ASSOCIATION:Unknown

145. TRANS RXNBWI 115637cemaizeexpSER (C1R06_Kbase.sbml_R_rxn05307_c0)
   H plus [extracellular space] + L Serine [extracellular space] ⇌ H plus [cytosol_0] + L Serine [cytosol_0]
   Note: PROTEIN_ASSOCIATION:Unknown

146. TRANS RXNBWI 115637cemaizeexpTHR (C1R06_Kbase.sbml_R_rxn05300_c0)
   H plus [extracellular space] + L Threonine [extracellular space] ⇌ H plus [cytosol_0] + L Threonine [cytosol_0]
   Note: PROTEIN_ASSOCIATION:Unknown

147. TRANS RXNBWI 115637cemaizeexpCYS (C1R06_Kbase.sbml_R_rxn09690_c0)
   H plus [extracellular space] + L Cysteine [extracellular space] ⇌ H plus [cytosol_0] + L Cysteine [cytosol_0]
   Note: PROTEIN_ASSOCIATION:Unknown

148. Transport of putrescine extracellular (C1R06_Kbase.sbml_R_rxn05687_c0)
   H plus [extracellular space] + Putrescine [extracellular space] ⇌ H plus [cytosol_0] + Putrescine [cytosol_0]
   Note: PROTEIN_ASSOCIATION:Unknown

149. TRANS RXNBWI 115637cemaizeexpARG (C1R06_Kbase.sbml_R_rxn05303_c0)
   H plus [extracellular space] + L Arginine [extracellular space] ⇌ H plus [cytosol_0] + L Arginine [cytosol_0]
   Note: PROTEIN_ASSOCIATION:Unknown

150. arginineornithine antiporter periplasm (C1R06_Kbase.sbml_R_rxn08153_c0)
   Ornithine [cytosol_0] + L Arginine [extracellular space] ⇌ Ornithine [extracellular space] + L Arginine [cytosol_0]
   Note: PROTEIN_ASSOCIATION:(C1R06.fsa_assembly.RAST.CDS.2923 or C1R06.fsa_assembly.RAST.CDS.1106)

151. ornithine transport via ABC system (C1R06_Kbase.sbml_R_rxn05156_c0)
   ATP [cytosol_0] + H2O [cytosol_0] + Ornithine [extracellular space] → H plus [cytosol_0] + ADP [cytosol_0] + Phosphate [cytosol_0] + Ornithine [cytosol_0]
   Note: PROTEIN_ASSOCIATION:C1R06.fsa_assembly.RAST.CDS.931

152. TRANS RXNBWI 115637cemaizeexpGLN (C1R06_Kbase.sbml_R_rxn09678_c0)
   H plus [extracellular space] + L Glutamine [extracellular space] ⇌ H plus [cytosol_0] + L Glutamine [cytosol_0]
   Note: PROTEIN_ASSOCIATION:Unknown

153. TRANS RXNBWI 115637cemaizeexpVAL (C1R06_Kbase.sbml_R_rxn05669_c0)
   H plus [extracellular space] + L Valine [extracellular space] ⇌ H plus [cytosol_0] + L Valine [cytosol_0]
   Note: PROTEIN_ASSOCIATION:Unknown

154. riboflavin transport in via proton symport (C1R06_Kbase.sbml_R_rxn05645_c0)
   H plus [extracellular space] + Riboflavin [extracellular space] ⇌ H plus [cytosol_0] + Riboflavin [cytosol_0]
   Note: PROTEIN_ASSOCIATION:Unknown

155. TRANS RXNBWI 115637cemaizeexpMET (C1R06_Kbase.sbml_R_rxn09672_c0)
   H plus [extracellular space] + L Methionine [extracellular space] ⇌ H plus [cytosol_0] + L Methionine [cytosol_0]
   Note: PROTEIN_ASSOCIATION:Unknown

156. TRANS RXNBWI 115637cemaizeexpILE (C1R06_Kbase.sbml_R_rxn05244_c0)
   H plus [extracellular space] + L Isoleucine [extracellular space] ⇌ H plus [cytosol_0] + L Isoleucine [cytosol_0]
   Note: PROTEIN_ASSOCIATION:Unknown

157. TRANS RXNBWI 115637cemaizeexpGLY (C1R06_Kbase.sbml_R_rxn05582_c0)
   H plus [extracellular space] + Glycine [extracellular space] ⇌ H plus [cytosol_0] + Glycine [cytosol_0]
   Note: PROTEIN_ASSOCIATION:Unknown

158. Biotin uptake (C1R06_Kbase.sbml_R_rxn09693_c0)
   H plus [extracellular space] + BIOT [extracellular space] ⇌ H plus [cytosol_0] + BIOT [cytosol_0]
   Note: PROTEIN_ASSOCIATION:Unknown

159. S adenosylmethionine permease SAM3 (C1R06_Kbase.sbml_R_rxn09696_c0)
   H plus [extracellular space] + S Adenosyl L methionine [extracellular space] ⇌ H plus [cytosol_0] + S Adenosyl L methionine [cytosol_0]
   Note: PROTEIN_ASSOCIATION:Unknown

160. spermidine transport in via proton antiport (C1R06_Kbase.sbml_R_rxn05652_c0)
   H plus [extracellular space] + Spermidine [cytosol_0] ⇌ H plus [cytosol_0] + Spermidine [extracellular space]
   Note: PROTEIN_ASSOCIATION:Unknown

161. folate transport via proton simport (C1R06_Kbase.sbml_R_rxn05255_c0)
   H plus [extracellular space] + Folate [extracellular space] ⇌ H plus [cytosol_0] + Folate [cytosol_0]
   Note: PROTEIN_ASSOCIATION:Unknown

162. spermidine transport via ABC system (C1R06_Kbase.sbml_R_rxn05175_c0)
   ATP [cytosol_0] + H2O [cytosol_0] + Spermidine [extracellular space] → H plus [cytosol_0] + ADP [cytosol_0] + Phosphate [cytosol_0] + Spermidine [cytosol_0]
   Note: PROTEIN_ASSOCIATION:((C1R06.fsa_assembly.RAST.CDS.3151 and C1R06.fsa_assembly.RAST.CDS.3153 and C1R06.fsa_assembly.RAST.CDS.3152) or (C1R06.fsa_assembly.RAST.CDS.234 or C1R06.fsa_assembly.RAST.CDS.3340) or (C1R06.fsa_assembly.RAST.CDS.2454 or C1R06.fsa_assembly.RAST.CDS.3341 or C1R06.fsa_assembly.RAST.CDS.235) or C1R06.fsa_assembly.RAST.CDS.232 or (C1R06.fsa_assembly.RAST.CDS.233 or C1R06.fsa_assembly.RAST.CDS.3338))

163. manganese transport in via proton symport (C1R06_Kbase.sbml_R_rxn05618_c0)
   H plus [extracellular space] + Mn2 plus [extracellular space] → H plus [cytosol_0] + Mn2 plus [cytosol_0]
   Note: PROTEIN_ASSOCIATION:Unknown

164. D glucose transport via PEP Pyr PTS (C1R06_Kbase.sbml_R_rxn05226_c0)
   Phosphoenolpyruvate [cytosol_0] + D Glucose [extracellular space] → Pyruvate [cytosol_0] + D glucose 6 phosphate [cytosol_0]
   Note: PROTEIN_ASSOCIATION:C1R06.fsa_assembly.RAST.CDS.2040

165. salicin transport via PEP Pyr PTS (C1R06_Kbase.sbml_R_rxn05647_c0)
   Phosphoenolpyruvate [cytosol_0] + Salicin [extracellular space] ⇌ Pyruvate [cytosol_0] + Salicin 6P [cytosol_0]
   Note: PROTEIN_ASSOCIATION:C1R06.fsa_assembly.RAST.CDS.2040

166. D glucosamine transport via PEP Pyr PTS (C1R06_Kbase.sbml_R_rxn05569_c0)
   Phosphoenolpyruvate [cytosol_0] + GLUM [extracellular space] ⇌ Pyruvate [cytosol_0] + D Glucosamine phosphate [cytosol_0]
   Note: PROTEIN_ASSOCIATION:C1R06.fsa_assembly.RAST.CDS.2040

167. D fructose transport via PEP Pyr PTS (C1R06_Kbase.sbml_R_rxn05560_c0)
   Phosphoenolpyruvate [cytosol_0] + D Fructose [extracellular space] ⇌ Pyruvate [cytosol_0] + D fructose 1 phosphate [cytosol_0]
   Note: PROTEIN_ASSOCIATION:C1R06.fsa_assembly.RAST.CDS.2040

168. mannitol transport via PEP Pyr PTS (C1R06_Kbase.sbml_R_rxn05617_c0)
   Phosphoenolpyruvate [cytosol_0] + D Mannitol [extracellular space] ⇌ Pyruvate [cytosol_0] + D mannitol 1 phosphate [cytosol_0]
   Note: PROTEIN_ASSOCIATION:C1R06.fsa_assembly.RAST.CDS.2040

169. maltose transport via PEP Pyr PTS (C1R06_Kbase.sbml_R_rxn05607_c0)
   Phosphoenolpyruvate [cytosol_0] + Maltose [extracellular space] ⇌ Pyruvate [cytosol_0] + maltose 6 phosphate [cytosol_0]
   Note: PROTEIN_ASSOCIATION:C1R06.fsa_assembly.RAST.CDS.2040

170. sucrose transport via PEP Pyr PTS (C1R06_Kbase.sbml_R_rxn05655_c0)
   Phosphoenolpyruvate [cytosol_0] + Sucrose [extracellular space] ⇌ Pyruvate [cytosol_0] + 6 Phosphosucrose [cytosol_0]
   Note: PROTEIN_ASSOCIATION:C1R06.fsa_assembly.RAST.CDS.2040

171. Galactitol transport via PEP Pyr PTS (C1R06_Kbase.sbml_R_rxn05567_c0)
   Phosphoenolpyruvate [cytosol_0] + Dulcose [extracellular space] ⇌ Pyruvate [cytosol_0] + Galactitol 1 phosphate [cytosol_0]
   Note: PROTEIN_ASSOCIATION:C1R06.fsa_assembly.RAST.CDS.2040

172. N Acetyl D glucosamine transport via PEP Pyr PTS (C1R06_Kbase.sbml_R_rxn05485_c0)
   Phosphoenolpyruvate [cytosol_0] + N Acetyl D glucosamine [extracellular space] ⇌ Pyruvate [cytosol_0] + N Acetyl D glucosamine 6 phosphate [cytosol_0]
   Note: PROTEIN_ASSOCIATION:C1R06.fsa_assembly.RAST.CDS.2040

173. arbutin transport via PEP Pyr PTS (C1R06_Kbase.sbml_R_rxn05501_c0)
   Phosphoenolpyruvate [cytosol_0] + Ursin [extracellular space] ⇌ Pyruvate [cytosol_0] + Arbutin 6P [cytosol_0]
   Note: PROTEIN_ASSOCIATION:C1R06.fsa_assembly.RAST.CDS.2040

174. D sorbitol transport via PEP Pyr PTS periplasm (C1R06_Kbase.sbml_R_rxn09242_c0)
   Phosphoenolpyruvate [cytosol_0] + Sorbitol [extracellular space] ⇌ Pyruvate [cytosol_0] + Sorbitol 6 phosphate [cytosol_0]
   Note: PROTEIN_ASSOCIATION:C1R06.fsa_assembly.RAST.CDS.2040

175. D mannose transport via PEP Pyr PTS (C1R06_Kbase.sbml_R_rxn05610_c0)
   Phosphoenolpyruvate [cytosol_0] + D Mannose [extracellular space] ⇌ Pyruvate [cytosol_0] + D mannose 6 phosphate [cytosol_0]
   Note: PROTEIN_ASSOCIATION:C1R06.fsa_assembly.RAST.CDS.2040

176. trehalose transport via PEP Pyr PTS (C1R06_Kbase.sbml_R_rxn02005_c0)
   Phosphoenolpyruvate [cytosol_0] + TRHL [extracellular space] ⇌ Pyruvate [cytosol_0] + Trehalose 6 phosphate [cytosol_0]
   Note: PROTEIN_ASSOCIATION:C1R06.fsa_assembly.RAST.CDS.2040

177. phosphate transport inout via three Na plus symporter (C1R06_Kbase.sbml_R_rxn05313_c0)
   3 Na plus [extracellular space] + Phosphate [extracellular space] → Phosphate [cytosol_0] + 3 Na plus [cytosol_0]
   Note: PROTEIN_ASSOCIATION:C1R06.fsa_assembly.RAST.CDS.1295

178. TRANS RXNAVI 26568ce (C1R06_Kbase.sbml_R_rxn05468_c0)
   O2 [extracellular space] → O2 [cytosol_0]
   Note: PROTEIN_ASSOCIATION:Unknown

179. CO2 transporter via diffusion (C1R06_Kbase.sbml_R_rxn05467_c0)
   CO2 [extracellular space] ⇌ CO2 [cytosol_0]
   Note: PROTEIN_ASSOCIATION:Unknown

180. Lead Pb plus 2 ABC transporter (C1R06_Kbase.sbml_R_rxn10344_c0)
   ATP [cytosol_0] + H2O [cytosol_0] + Pb [cytosol_0] → H plus [cytosol_0] + ADP [cytosol_0] + Phosphate [cytosol_0] + Pb [extracellular space]
   Note: PROTEIN_ASSOCIATION:(C1R06.fsa_assembly.RAST.CDS.2274 or C1R06.fsa_assembly.RAST.CDS.2528)

181. Cadmium translocating P type ATPase (C1R06_Kbase.sbml_R_rxn05516_c0)
   ATP [cytosol_0] + H2O [cytosol_0] + Cd2 plus [cytosol_0] → H plus [cytosol_0] + ADP [cytosol_0] + Phosphate [cytosol_0] + Cd2 plus [extracellular space]
   Note: PROTEIN_ASSOCIATION:(C1R06.fsa_assembly.RAST.CDS.2274 or C1R06.fsa_assembly.RAST.CDS.2528)

182. ABC 5 RXNcp (C1R06_Kbase.sbml_R_rxn08192_c0)
   ATP [cytosol_0] + H2O [cytosol_0] + Cbl [extracellular space] → H plus [cytosol_0] + ADP [cytosol_0] + Phosphate [cytosol_0] + Cbl [cytosol_0]
   Note: PROTEIN_ASSOCIATION:(C1R06.fsa_assembly.RAST.CDS.2394 or C1R06.fsa_assembly.RAST.CDS.2397)

183. ATP phosphohydrolase glycerol 3 phosphate importing (C1R06_Kbase.sbml_R_rxn05158_c0)
   ATP [cytosol_0] + H2O [cytosol_0] + Glycerol 3 phosphate [extracellular space] → H plus [cytosol_0] + ADP [cytosol_0] + Phosphate [cytosol_0] + Glycerol 3 phosphate [cytosol_0]
   Note: PROTEIN_ASSOCIATION:C1R06.fsa_assembly.RAST.CDS.269

184. Urea ABC transport (C1R06_Kbase.sbml_R_rxn05157_c0)
   ATP [cytosol_0] + H2O [cytosol_0] + Urea [extracellular space] → H plus [cytosol_0] + ADP [cytosol_0] + Phosphate [cytosol_0] + Urea [cytosol_0]
   Note: PROTEIN_ASSOCIATION:((C1R06.fsa_assembly.RAST.CDS.3354 or C1R06.fsa_assembly.RAST.CDS.880) or (C1R06.fsa_assembly.RAST.CDS.881 or C1R06.fsa_assembly.RAST.CDS.3353) or (C1R06.fsa_assembly.RAST.CDS.3356 or C1R06.fsa_assembly.RAST.CDS.878) or (C1R06.fsa_assembly.RAST.CDS.879 or C1R06.fsa_assembly.RAST.CDS.3355) or (C1R06.fsa_assembly.RAST.CDS.877 or C1R06.fsa_assembly.RAST.CDS.3357))

185. nonpolar amino acid transporting ATPase (C1R06_Kbase.sbml_R_rxn05161_c0)
   ATP [cytosol_0] + H2O [cytosol_0] + L Leucine [extracellular space] → H plus [cytosol_0] + ADP [cytosol_0] + Phosphate [cytosol_0] + L Leucine [cytosol_0]
   Note: PROTEIN_ASSOCIATION:(C1R06.fsa_assembly.RAST.CDS.115 or C1R06.fsa_assembly.RAST.CDS.118 or C1R06.fsa_assembly.RAST.CDS.116 or C1R06.fsa_assembly.RAST.CDS.117 or C1R06.fsa_assembly.RAST.CDS.114)

186. oligopeptide transporting ATPase (C1R06_Kbase.sbml_R_rxn05539_c0)
   ATP [cytosol_0] + H2O [cytosol_0] + Cys Gly [extracellular space] → H plus [cytosol_0] + ADP [cytosol_0] + Phosphate [cytosol_0] + Cys Gly [cytosol_0]
   Note: PROTEIN_ASSOCIATION:(C1R06.fsa_assembly.RAST.CDS.2665 or C1R06.fsa_assembly.RAST.CDS.2663 or C1R06.fsa_assembly.RAST.CDS.2661)

187. TRANS RXN 173ce (C1R06_Kbase.sbml_R_rxn05466_c0)
   NH3 [extracellular space] ⇌ NH3 [cytosol_0]
   Note: PROTEIN_ASSOCIATION:(C1R06.fsa_assembly.RAST.CDS.971 or C1R06.fsa_assembly.RAST.CDS.1800 or C1R06.fsa_assembly.RAST.CDS.1805 or C1R06.fsa_assembly.RAST.CDS.2588 or C1R06.fsa_assembly.RAST.CDS.2332)

188. nickel transport via ABC system (C1R06_Kbase.sbml_R_rxn05174_c0)
   ATP [cytosol_0] + H2O [cytosol_0] + Ni2 plus [extracellular space] → H plus [cytosol_0] + ADP [cytosol_0] + Phosphate [cytosol_0] + Ni2 plus [cytosol_0]
   Note: PROTEIN_ASSOCIATION:((C1R06.fsa_assembly.RAST.CDS.2662 or C1R06.fsa_assembly.RAST.CDS.3797 or C1R06.fsa_assembly.RAST.CDS.2906) or (C1R06.fsa_assembly.RAST.CDS.2834 or C1R06.fsa_assembly.RAST.CDS.2908 or C1R06.fsa_assembly.RAST.CDS.2664) or C1R06.fsa_assembly.RAST.CDS.2907)

189. hexanesulfonate transport via ABC system (C1R06_Kbase.sbml_R_rxn05585_c0)
   ATP [cytosol_0] + H2O [cytosol_0] + hexanesulfonate [extracellular space] → H plus [cytosol_0] + ADP [cytosol_0] + Phosphate [cytosol_0] + hexanesulfonate [cytosol_0]
   Note: PROTEIN_ASSOCIATION:C1R06.fsa_assembly.RAST.CDS.432

190. TRANS RXNBWI 115528ce (C1R06_Kbase.sbml_R_rxn05292_c0)
   fe3 [extracellular space] → fe3 [cytosol_0]
   Note: PROTEIN_ASSOCIATION:(C1R06.fsa_assembly.RAST.CDS.2632 and C1R06.fsa_assembly.RAST.CDS.2631)

191. ATP phosphohydrolase polar amino acid importing (C1R06_Kbase.sbml_R_rxn05164_c0)
   ATP [cytosol_0] + H2O [cytosol_0] + L Histidine [extracellular space] → H plus [cytosol_0] + ADP [cytosol_0] + Phosphate [cytosol_0] + L Histidine [cytosol_0]
   Note: PROTEIN_ASSOCIATION:C1R06.fsa_assembly.RAST.CDS.931

192. ethanesulfonate transport via ABC system (C1R06_Kbase.sbml_R_rxn05552_c0)
   ATP [cytosol_0] + H2O [cytosol_0] + ethanesulfonate [extracellular space] → H plus [cytosol_0] + ADP [cytosol_0] + Phosphate [cytosol_0] + ethanesulfonate [cytosol_0]
   Note: PROTEIN_ASSOCIATION:C1R06.fsa_assembly.RAST.CDS.432

193. ATP phosphohydrolase taurine importing (C1R06_Kbase.sbml_R_rxn05172_c0)
   ATP [cytosol_0] + H2O [cytosol_0] + Taurine [extracellular space] → H plus [cytosol_0] + ADP [cytosol_0] + Phosphate [cytosol_0] + Taurine [cytosol_0]
   Note: PROTEIN_ASSOCIATION:(C1R06.fsa_assembly.RAST.CDS.432 or (C1R06.fsa_assembly.RAST.CDS.1334 or C1R06.fsa_assembly.RAST.CDS.440) or (C1R06.fsa_assembly.RAST.CDS.1333 or C1R06.fsa_assembly.RAST.CDS.439) or (C1R06.fsa_assembly.RAST.CDS.1332 or C1R06.fsa_assembly.RAST.CDS.438))

194. putrescine transport via ABC system (C1R06_Kbase.sbml_R_rxn05163_c0)
   ATP [cytosol_0] + H2O [cytosol_0] + Putrescine [extracellular space] → H plus [cytosol_0] + ADP [cytosol_0] + Phosphate [cytosol_0] + Putrescine [cytosol_0]
   Note: PROTEIN_ASSOCIATION:((C1R06.fsa_assembly.RAST.CDS.3152 and C1R06.fsa_assembly.RAST.CDS.3151 and C1R06.fsa_assembly.RAST.CDS.3153) or (C1R06.fsa_assembly.RAST.CDS.234 or C1R06.fsa_assembly.RAST.CDS.3340) or (C1R06.fsa_assembly.RAST.CDS.235 or C1R06.fsa_assembly.RAST.CDS.2454 or C1R06.fsa_assembly.RAST.CDS.3341) or C1R06.fsa_assembly.RAST.CDS.232 or (C1R06.fsa_assembly.RAST.CDS.3338 or C1R06.fsa_assembly.RAST.CDS.233) or (C1R06.fsa_assembly.RAST.CDS.3158 or C1R06.fsa_assembly.RAST.CDS.3150))

195. Heme transport via ABC system (C1R06_Kbase.sbml_R_rxn05148_c0)
   ATP [cytosol_0] + H2O [cytosol_0] + Heme [extracellular space] → H plus [cytosol_0] + ADP [cytosol_0] + Phosphate [cytosol_0] + Heme [cytosol_0]
   Note: PROTEIN_ASSOCIATION:(C1R06.fsa_assembly.RAST.CDS.1013 or C1R06.fsa_assembly.RAST.CDS.1015 or C1R06.fsa_assembly.RAST.CDS.1012 or C1R06.fsa_assembly.RAST.CDS.1014)

196. iron II transport via diffusion extracellular to periplasm (C1R06_Kbase.sbml_R_rxn08475_c0)
   Fe2 plus [cytosol_0] ⇌ Fe2 plus [extracellular space]
   Note: PROTEIN_ASSOCIATION:(C1R06.fsa_assembly.RAST.CDS.2633 or C1R06.fsa_assembly.RAST.CDS.148)

197. TRANS RXNAVI 26732cebrachyexpCPD 3609 (C1R06_Kbase.sbml_R_rxn05170_c0)
   ATP [cytosol_0] + H2O [cytosol_0] + Maltose [extracellular space] → H plus [cytosol_0] + ADP [cytosol_0] + Phosphate [cytosol_0] + Maltose [cytosol_0]
   Note: PROTEIN_ASSOCIATION:(C1R06.fsa_assembly.RAST.CDS.268 or C1R06.fsa_assembly.RAST.CDS.267)

198. Isethionate transport via ABC system (C1R06_Kbase.sbml_R_rxn05594_c0)
   ATP [cytosol_0] + H2O [cytosol_0] + Isethionate [extracellular space] → H plus [cytosol_0] + ADP [cytosol_0] + Phosphate [cytosol_0] + Isethionate [cytosol_0]
   Note: PROTEIN_ASSOCIATION:C1R06.fsa_assembly.RAST.CDS.432

199. butanesulfonate transport via ABC system (C1R06_Kbase.sbml_R_rxn05512_c0)
   ATP [cytosol_0] + H2O [cytosol_0] + butanesulfonate [extracellular space] → H plus [cytosol_0] + ADP [cytosol_0] + Phosphate [cytosol_0] + butanesulfonate [cytosol_0]
   Note: PROTEIN_ASSOCIATION:C1R06.fsa_assembly.RAST.CDS.432

200. Glycine betaine transport via ABC system (C1R06_Kbase.sbml_R_rxn05181_c0)
   ATP [cytosol_0] + H2O [cytosol_0] + BET [extracellular space] → H plus [cytosol_0] + ADP [cytosol_0] + Phosphate [cytosol_0] + BET [cytosol_0]
   Note: PROTEIN_ASSOCIATION:((C1R06.fsa_assembly.RAST.CDS.3676 or C1R06.fsa_assembly.RAST.CDS.1267 or C1R06.fsa_assembly.RAST.CDS.1512) or (C1R06.fsa_assembly.RAST.CDS.3677 or C1R06.fsa_assembly.RAST.CDS.1513 or C1R06.fsa_assembly.RAST.CDS.1266) or (C1R06.fsa_assembly.RAST.CDS.1514 or C1R06.fsa_assembly.RAST.CDS.1265 or C1R06.fsa_assembly.RAST.CDS.3675 or C1R06.fsa_assembly.RAST.CDS.3674))

201. sulfate transporting ATPase (C1R06_Kbase.sbml_R_rxn05153_c0)
   ATP [cytosol_0] + H2O [cytosol_0] + Sulfate [extracellular space] → H plus [cytosol_0] + ADP [cytosol_0] + Phosphate [cytosol_0] + Sulfate [cytosol_0]
   Note: PROTEIN_ASSOCIATION:C1R06.fsa_assembly.RAST.CDS.4135

202. ATP phosphohydrolase ferric ion transporting (C1R06_Kbase.sbml_R_rxn05195_c0)
   ATP [cytosol_0] + H2O [cytosol_0] + fe3 [extracellular space] → H plus [cytosol_0] + ADP [cytosol_0] + Phosphate [cytosol_0] + fe3 [cytosol_0]
   Note: PROTEIN_ASSOCIATION:Unknown

203. nonpolar amino acid transporting ATPase (C1R06_Kbase.sbml_R_rxn05165_c0)
   ATP [cytosol_0] + H2O [cytosol_0] + L Proline [extracellular space] → H plus [cytosol_0] + ADP [cytosol_0] + Phosphate [cytosol_0] + L Proline [cytosol_0]
   Note: PROTEIN_ASSOCIATION:((C1R06.fsa_assembly.RAST.CDS.1512 or C1R06.fsa_assembly.RAST.CDS.3676 or C1R06.fsa_assembly.RAST.CDS.1267) or (C1R06.fsa_assembly.RAST.CDS.1513 or C1R06.fsa_assembly.RAST.CDS.3677 or C1R06.fsa_assembly.RAST.CDS.1266) or (C1R06.fsa_assembly.RAST.CDS.1265 or C1R06.fsa_assembly.RAST.CDS.3675 or C1R06.fsa_assembly.RAST.CDS.3674 or C1R06.fsa_assembly.RAST.CDS.1514))

204. phosphonate transporting ATPase (C1R06_Kbase.sbml_R_rxn13892_c0)
   ATP [cytosol_0] + H2O [cytosol_0] + Phosphonate [extracellular space] → H plus [cytosol_0] + ADP [cytosol_0] + Phosphate [cytosol_0] + Phosphonate [cytosol_0]
   Note: PROTEIN_ASSOCIATION:C1R06.fsa_assembly.RAST.CDS.3856

205. cobalt Co plus 2 transport via diffusion extracellular to periplasm (C1R06_Kbase.sbml_R_rxn08241_c0)
   Co2 plus [cytosol_0] ⇌ Co2 plus [extracellular space]
   Note: PROTEIN_ASSOCIATION:C1R06.fsa_assembly.RAST.CDS.2487

206. chloride Cl 1 transport via diffusion extracellular to periplasm (C1R06_Kbase.sbml_R_rxn08234_c0)
   Cl [cytosol_0] ⇌ Cl [extracellular space]
   Note: PROTEIN_ASSOCIATION:(C1R06.fsa_assembly.RAST.CDS.3235 or C1R06.fsa_assembly.RAST.CDS.3235)

207. Mercury Hg plus 2 ABC transporter periplasm (C1R06_Kbase.sbml_R_rxn08715_c0)
   ATP [cytosol_0] + H2O [cytosol_0] + Hg2 plus [cytosol_0] → H plus [cytosol_0] + ADP [cytosol_0] + Phosphate [cytosol_0] + Hg2 plus [extracellular space]
   Note: PROTEIN_ASSOCIATION:(C1R06.fsa_assembly.RAST.CDS.2528 or C1R06.fsa_assembly.RAST.CDS.2274)

208. cysteate transport via ABC system (C1R06_Kbase.sbml_R_rxn05599_c0)
   ATP [cytosol_0] + H2O [cytosol_0] + L Cysteate [extracellular space] → H plus [cytosol_0] + ADP [cytosol_0] + Phosphate [cytosol_0] + L Cysteate [cytosol_0]
   Note: PROTEIN_ASSOCIATION:C1R06.fsa_assembly.RAST.CDS.432

209. MOPS transport via ABC system (C1R06_Kbase.sbml_R_rxn05620_c0)
   ATP [cytosol_0] + H2O [cytosol_0] + MOPS [extracellular space] → H plus [cytosol_0] + ADP [cytosol_0] + Phosphate [cytosol_0] + MOPS [cytosol_0]
   Note: PROTEIN_ASSOCIATION:C1R06.fsa_assembly.RAST.CDS.432

210. sulfoacetate transport via ABC system (C1R06_Kbase.sbml_R_rxn05656_c0)
   ATP [cytosol_0] + H2O [cytosol_0] + Sulfoacetate [extracellular space] → H plus [cytosol_0] + ADP [cytosol_0] + Phosphate [cytosol_0] + Sulfoacetate [cytosol_0]
   Note: PROTEIN_ASSOCIATION:C1R06.fsa_assembly.RAST.CDS.432

211. nonpolar amino acid transporting ATPase (C1R06_Kbase.sbml_R_rxn05179_c0)
   ATP [cytosol_0] + H2O [cytosol_0] + L Isoleucine [extracellular space] → H plus [cytosol_0] + ADP [cytosol_0] + Phosphate [cytosol_0] + L Isoleucine [cytosol_0]
   Note: PROTEIN_ASSOCIATION:(C1R06.fsa_assembly.RAST.CDS.115 or C1R06.fsa_assembly.RAST.CDS.118 or C1R06.fsa_assembly.RAST.CDS.116 or C1R06.fsa_assembly.RAST.CDS.117 or C1R06.fsa_assembly.RAST.CDS.114)

212. Vitamin ABC transport (C1R06_Kbase.sbml_R_rxn05187_c0)
   ATP [cytosol_0] + H2O [cytosol_0] + Vitamin B12 [extracellular space] → H plus [cytosol_0] + ADP [cytosol_0] + Phosphate [cytosol_0] + Vitamin B12 [cytosol_0]
   Note: PROTEIN_ASSOCIATION:C1R06.fsa_assembly.RAST.CDS.2397

213. methanesulfonate transport via ABC system (C1R06_Kbase.sbml_R_rxn05621_c0)
   ATP [cytosol_0] + H2O [cytosol_0] + methanesulfonate [extracellular space] → H plus [cytosol_0] + ADP [cytosol_0] + Phosphate [cytosol_0] + methanesulfonate [cytosol_0]
   Note: PROTEIN_ASSOCIATION:C1R06.fsa_assembly.RAST.CDS.432

214. nonpolar amino acid transporting ATPase (C1R06_Kbase.sbml_R_rxn05168_c0)
   ATP [cytosol_0] + H2O [cytosol_0] + L Valine [extracellular space] → H plus [cytosol_0] + ADP [cytosol_0] + Phosphate [cytosol_0] + L Valine [cytosol_0]
   Note: PROTEIN_ASSOCIATION:(C1R06.fsa_assembly.RAST.CDS.115 or C1R06.fsa_assembly.RAST.CDS.118 or C1R06.fsa_assembly.RAST.CDS.116 or C1R06.fsa_assembly.RAST.CDS.117 or C1R06.fsa_assembly.RAST.CDS.114)

215. Methanol diffusion (C1R06_Kbase.sbml_R_rxn10570_c0)
   Methanol [extracellular space] ⇌ Methanol [cytosol_0]
   Note: PROTEIN_ASSOCIATION:Unknown

216. 2 Aminoethylphosphonate transport via ABC system (C1R06_Kbase.sbml_R_rxn30453_c0)
   ATP [cytosol_0] + H2O [cytosol_0] + Ciliatine [extracellular space] → H plus [cytosol_0] + ADP [cytosol_0] + Phosphate [cytosol_0] + Ciliatine [cytosol_0]
   Note: PROTEIN_ASSOCIATION:(C1R06.fsa_assembly.RAST.CDS.292 or C1R06.fsa_assembly.RAST.CDS.293)

217. Adenosylcobalamin transport via ABC system periplasm (C1R06_Kbase.sbml_R_rxn08070_c0)
   ATP [cytosol_0] + H2O [cytosol_0] + Calomide [extracellular space] → H plus [cytosol_0] + ADP [cytosol_0] + Phosphate [cytosol_0] + Calomide [cytosol_0]
   Note: PROTEIN_ASSOCIATION:C1R06.fsa_assembly.RAST.CDS.2397

218. D alanyl D alanine DalaDala transport via ABC system periplasm (C1R06_Kbase.sbml_R_rxn08098_c0)
   ATP [cytosol_0] + H2O [cytosol_0] + Ala [extracellular space] → H plus [cytosol_0] + ADP [cytosol_0] + Phosphate [cytosol_0] + Ala [cytosol_0]
   Note: PROTEIN_ASSOCIATION:(C1R06.fsa_assembly.RAST.CDS.2665 or C1R06.fsa_assembly.RAST.CDS.2663 or C1R06.fsa_assembly.RAST.CDS.2661)

219. Pyridoxal transport (C1R06_Kbase.sbml_R_rxn12666_c0)
   Pyridoxal [extracellular space] ⇌ Pyridoxal [cytosol_0]
   Note: PROTEIN_ASSOCIATION:Unknown

220. Nicotinate transport Plasma membrane (C1R06_Kbase.sbml_R_rxn05310_c0)
   Niacin [extracellular space] ⇌ Niacin [cytosol_0]
   Note: PROTEIN_ASSOCIATION:Unknown

221. 1 2 diacylglycerol transport via flipping periplasm to cytoplasm n C18 0 (C1R06_Kbase.sbml_R_rxn07917_c0)
   1 2 Diacyl sn glycerol dioctadecanoyl [extracellular space] → 1 2 Diacyl sn glycerol dioctadecanoyl [cytosol_0]
   Note: PROTEIN_ASSOCIATION:Unknown

222. Copper transporting ATPase (6B07_Kbase.sbml_R_rxn05528_c0)
   ATP [cytosol_0] + H2O [cytosol_0] + Cu2 plus [cytosol_0] → H plus [cytosol_0] + ADP [cytosol_0] + Phosphate [cytosol_0] + Cu2 plus [extracellular space]
   Note: PROTEIN_ASSOCIATION:(6B07.fsa_assembly.RAST.CDS.1498 or 6B07.fsa_assembly.RAST.CDS.1511 or 6B07.fsa_assembly.RAST.CDS.1453 or 6B07.fsa_assembly.RAST.CDS.1066 or 6B07.fsa_assembly.RAST.CDS.499 or 6B07.fsa_assembly.RAST.CDS.2457)

223. Copper transport via ABC system (6B07_Kbase.sbml_R_rxn10481_c0)
   ATP [cytosol_0] + H2O [cytosol_0] + Cu2 plus [extracellular space] → H plus [cytosol_0] + ADP [cytosol_0] + Phosphate [cytosol_0] + Cu2 plus [cytosol_0]
   Note: PROTEIN_ASSOCIATION:(6B07.fsa_assembly.RAST.CDS.1498 or 6B07.fsa_assembly.RAST.CDS.1511 or 6B07.fsa_assembly.RAST.CDS.1453 or 6B07.fsa_assembly.RAST.CDS.1066 or 6B07.fsa_assembly.RAST.CDS.499 or 6B07.fsa_assembly.RAST.CDS.2457)

224. Mg2 plus importing ATPase (6B07_Kbase.sbml_R_rxn08924_c0)
   ATP [cytosol_0] + H2O [cytosol_0] + Mg [extracellular space] → H plus [cytosol_0] + ADP [cytosol_0] + Phosphate [cytosol_0] + Mg [cytosol_0]
   Note: PROTEIN_ASSOCIATION:Unknown

225. TRANS RXN 141ce (6B07_Kbase.sbml_R_rxn05616_c0)
   Mg [cytosol_0] ⇌ Mg [extracellular space]
   Note: PROTEIN_ASSOCIATION:6B07.fsa_assembly.RAST.CDS.837

226. Copper transporting ATPase (C1R06_Kbase.sbml_R_rxn05528_c0)
   ATP [cytosol_0] + H2O [cytosol_0] + Cu2 plus [cytosol_0] → H plus [cytosol_0] + ADP [cytosol_0] + Phosphate [cytosol_0] + Cu2 plus [extracellular space]
   Note: PROTEIN_ASSOCIATION:(C1R06.fsa_assembly.RAST.CDS.2274 or C1R06.fsa_assembly.RAST.CDS.664 or C1R06.fsa_assembly.RAST.CDS.2528)

227. Copper transport via ABC system (C1R06_Kbase.sbml_R_rxn10481_c0)
   ATP [cytosol_0] + H2O [cytosol_0] + Cu2 plus [extracellular space] → H plus [cytosol_0] + ADP [cytosol_0] + Phosphate [cytosol_0] + Cu2 plus [cytosol_0]
   Note: PROTEIN_ASSOCIATION:(C1R06.fsa_assembly.RAST.CDS.2274 or C1R06.fsa_assembly.RAST.CDS.2528 or C1R06.fsa_assembly.RAST.CDS.664)

228. Mg2 plus importing ATPase (C1R06_Kbase.sbml_R_rxn08924_c0)
   ATP [cytosol_0] + H2O [cytosol_0] + Mg [extracellular space] → H plus [cytosol_0] + ADP [cytosol_0] + Phosphate [cytosol_0] + Mg [cytosol_0]
   Note: PROTEIN_ASSOCIATION:Unknown

229. TRANS RXN 141ce (C1R06_Kbase.sbml_R_rxn05616_c0)
   Mg [cytosol_0] ⇌ Mg [extracellular space]
   Note: PROTEIN_ASSOCIATION:C1R06.fsa_assembly.RAST.CDS.2487